One subsystem of Lactobacillus rhamnosus strain R709 (Tjmoutinho/Lactobacillus), a genome-scale metabolic model of Lacticaseibacillus rhamnosus: 6 reactions and 6 genes.
The model file names no subsystems; reactions are grouped by the subsystem or pathway that their identifiers have in BiGG, VMH, KEGG or MetaCyc, so a group may be only a fragment of its pathway.

- H2O + Inositol 1-phosphate => Phosphate + L-Inositol in the cytosol. 1D-myo-Inositol 1-phosphate phosphohydrolase (EC 3.1.3.25), encoded by 47715_._276_._peg_._1538.
- ATP + Inositol 1,3,4,6-tetrakisphosphate <=> ADP + Inositol 1,3,4,5,6-pentakisphosphate in the cytosol. ATP:1D-myo-inositol-1,3,4,6-tetrakisphosphate 5-phosphotransferase (EC 2.7.1.140), encoded by 47715_._276_._peg_._1297 or 47715_._276_._peg_._862.
- H2O + Inositol 4-phosphate => Phosphate + L-Inositol in the cytosol. 1D-myo-Inositol 4-phosphate phosphohydrolase (EC 3.1.3.25), encoded by 47715_._276_._peg_._1538.
- 2-Inosose => H2O + DKDI in the cytosol. 2,4,6/3,5-Pentahydroxycyclohexanone hydro-lyase (EC 4.2.1.44), encoded by 47715_._276_._peg_._2350.
- H2O + DKDI => H+ + 5-Deoxy glucuronic acid in the cytosol. 3D-(3,5/4)-Trihydroxycyclohexane-1,2-dione acylhydrolase (decyclizing) (EC 3.7.1.-, 3.7.1.22), encoded by 47715_._276_._peg_._2353.
- 5-Deoxy glucuronic acid <=> DKH in the cytosol. 5-Deoxy-glucuranate isomerase (EC 5.3.1.-), encoded by 47715_._276_._peg_._2355.

Genes: 47715_._276_._peg_._1538, 47715_._276_._peg_._1297, 47715_._276_._peg_._862, 47715_._276_._peg_._2355, 47715_._276_._peg_._2350, 47715_._276_._peg_._2353

Subsystem: Inositol phosphate metabolism